Cardiolipin Biosynthesis CL(8:0/8:0/10:0/19:0) (SMP0345354)

Organism: Mus musculus
Category: Metabolite Pathway / Metabolic

Description
Cardiolipin (CL) is an important component of the inner mitochondrial membrane where it constitutes about 20% of the total lipid composition. It is essential for the optimal function of numerous enzymes that are involved in mitochondrial energy metabolism (Wikipedia). Cardiolipin biosynthesis occurs mainly in the mitochondria, but there also exists an alternative synthesis route for CDP-diacylglycerol that takes place in the endoplasmic reticulum. This second route may supplement this pathway. All membrane-localized enzymes are coloured dark green in the image. First, dihydroxyacetone phosphate (or glycerone phosphate) from glycolysis is used by the cytosolic enzyme glycerol-3-phosphate dehydrogenase [NAD(+)] to synthesize sn-glycerol 3-phosphate. Second, the mitochondrial outer membrane enzyme glycerol-3-phosphate acyltransferase esterifies an acyl-group to the sn-1 position of sn-glycerol 3-phosphate to form 1-acyl-sn-glycerol 3-phosphate (lysophosphatidic acid or LPA). Third, the enzyme 1-acyl-sn-glycerol-3-phosphate acyltransferase converts LPA into phosphatidic acid (PA or 1,2-diacyl-sn-glycerol 3-phosphate) by esterifying an acyl-group to the sn-2 position of the glycerol backbone. PA is then transferred to the inner mitochondrial membrane to continue cardiolipin synthesis. Fourth, magnesium-dependent phosphatidate cytidylyltransferase catalyzes the conversion of PA into CDP-diacylglycerol. Fifth, CDP-diacylglycerol--glycerol-3-phosphate 3-phosphatidyltransferase synthesizes phosphatidylglycerophosphate (PGP). Sixth, phosphatidylglycerophosphatase and protein-tyrosine phosphatase dephosphorylates PGP to form phosphatidylglycerol (PG). Last, cardiolipin synthase catalyzes the synthesis of cardiolipin by transferring a phosphatidyl group from a second CDP-diacylglycerol to PG. It requires a divalent metal cation cofactor.

References
PMID 3027100, PMID 3755721, PMID 3015943, PMID 1721057, PMID 16682971, PMID 16141072